Pichia pastoris (DTUBiobuilder-2021/Pheast): Transport, plasma membrane
Organism: Komagataella pastoris
52 reactions and 30 genes.

1. L-Methionine permease
   L-Methionine_C5H11NO2S [extracellular] ⇌ L-Methionine_C5H11NO2S [cytosol]
   Genes: PAS_chr1-1_0221 or PAS_chr2-1_0351 or PAS_chr3_0018 or PAS_chr4_0111 or PAS_chr1-1_0030 or PAS_chr1-1_0203 or PAS_chr1-4_0479

2. Cellobiose permease
   Cellobiose_C12H22O11 [extracellular] → Cellobiose_C12H22O11 [cytosol]

3. Allantoin permease
   (S)(+)-Allantoin_C4H6N4O3 [extracellular] → (S)(+)-Allantoin_C4H6N4O3 [cytosol]
   Genes: PAS_chr1-1_0287 or PAS_chr1-1_0354 or PAS_chr3_0022

4. Urea permease
   Urea_CH4N2O [cytosol] ⇌ Urea_CH4N2O [extracellular]
   Genes: PAS_chr2-1_0055 or PAS_chr3_0024 or PAS_chr3_0282 or PAS_chr4_0439

5. H2O permease
   H2O_H2O [cytosol] ⇌ H2O_H2O [extracellular]

6. nitrate permease
   Nitrate_HNO3 [extracellular] → Nitrate_HNO3 [cytosol]

7. NH3 permease
   NH3_NH3 [extracellular] ⇌ NH3_NH3 [cytosol]

8. O2 permease
   Oxygen_O2 [extracellular] → Oxygen_O2 [cytosol]

9. Sulfate permease
   Sulfate_H2SO4 [extracellular] → Sulfate_H2SO4 [cytosol]
   Genes: PAS_chr1-1_0266 or PAS_chr3_0489

10. Thiamin permease
   Thiamin_C12H17N4OS [extracellular] → Thiamin_C12H17N4OS [cytosol]

11. Biotin permease
   Biotin_C10H16N2O3S [extracellular] → Biotin_C10H16N2O3S [cytosol]

12. Sulfur permease
   Sulfur_S [extracellular] → Sulfur_S [cytosol]

13. Oleic acid permease
   (9Z)-Octadecenoic acid_C18H34O2 [extracellular] → (9Z)-Octadecenoic acid_C18H34O2 [cytosol]

14. Threalose permease
   alpha,alpha-Trehalose_C12H22O11 [extracellular] → alpha,alpha-Trehalose_C12H22O11 [cytosol]

15. Glycerol permease
   Glycerol_C3H8O3 [extracellular] → Glycerol_C3H8O3 [cytosol]
   Genes: PAS_chr3_1099 or PAS_chr4_0269

16. sorbitol permease
   D-Sorbitol_C6H14O6 [extracellular] → D-Sorbitol_C6H14O6 [cytosol]

17. mannitol permease
   Mannitol_C6H14O6 [extracellular] → Mannitol_C6H14O6 [cytosol]

18. Fe2+ permease
   Fe2+_Fe [extracellular] → Fe2+_Fe [cytosol]
   Genes: PAS_chr4_0008 or PAS_chr2-2_0009

19. chitin permease
   Chitin_(C8H13NO5)n [extracellular] → Chitin_(C8H13NO5)n [cytosol]

20. CO2 permease
   CO2_CO2 [cytosol] ⇌ CO2_CO2 [extracellular]

21. Thianmine permease
   Thiamine_C12H17N4OS [extracellular] → Thiamine_C12H17N4OS [cytosol]

22. Chitosan permease
   Chitosan_C12H24N2O9(C6H11NO4)n [extracellular] → Chitosan_C12H24N2O9(C6H11NO4)n [cytosol]

23. Acetate permease
   Acetate_C2H4O2 [extracellular] ⇌ Acetate_C2H4O2 [cytosol]
   Genes: PAS_chr1-1_0418

24. L-Alanine permease
   L-Alanine_C3H7NO2 [extracellular] ⇌ L-Alanine_C3H7NO2 [cytosol]
   Genes: PAS_chr2-1_0874 or PAS_chr2-1_0649 or PAS_chr1-1_0030 or PAS_chr1-1_0203 or PAS_chr1-4_0479

25. L-Proline permease
   L-Proline_C5H9NO2 [extracellular] ⇌ L-Proline_C5H9NO2 [cytosol]
   Genes: PAS_chr2-1_0659 or PAS_chr2-1_0129 or PAS_chr1-1_0030 or PAS_chr1-1_0203 or PAS_chr1-4_0479

26. L-Arginine permease
   L-Arginine_C6H14N4O2 [extracellular] ⇌ L-Arginine_C6H14N4O2 [cytosol]
   Genes: PAS_chr1-4_0601 or PAS_chr1-1_0030 or PAS_chr1-1_0203 or PAS_chr1-4_0479

27. L-Lysine permease
   L-Lysine_C6H14N2O2 [extracellular] ⇌ L-Lysine_C6H14N2O2 [cytosol]
   Genes: PAS_chr1-1_0341 or PAS_chr1-1_0030 or PAS_chr1-1_0203 or PAS_chr1-4_0479

28. L-Asparagine permease
   L-Asparagine_C4H8N2O3 [extracellular] ⇌ L-Asparagine_C4H8N2O3 [cytosol]
   Genes: PAS_chr1-1_0030 or PAS_chr1-1_0203 or PAS_chr1-4_0479

29. L-Aspartate permease
   L-Aspartate_C4H7NO4 [extracellular] ⇌ L-Aspartate_C4H7NO4 [cytosol]
   Genes: PAS_chr2-1_0874 or PAS_chr2-1_0649 or PAS_chr1-1_0030 or PAS_chr1-1_0203 or PAS_chr1-4_0479

30. L-Cysteine permease
   L-Cysteine_C3H7NO2S [extracellular] ⇌ L-Cysteine_C3H7NO2S [cytosol]
   Genes: PAS_chr1-1_0030 or PAS_chr1-1_0203 or PAS_chr1-4_0479

31. Ethanol permease
   Ethanol_C2H6O [extracellular] ⇌ Ethanol_C2H6O [cytosol]

32. L-Glutamine permease
   L-Glutamine_C5H10N2O3 [extracellular] ⇌ L-Glutamine_C5H10N2O3 [cytosol]
   Genes: PAS_chr1-1_0030 or PAS_chr1-1_0203 or PAS_chr1-4_0479

33. L-Glutamate permease
   L-Glutamate_C5H9NO4 [extracellular] ⇌ L-Glutamate_C5H9NO4 [cytosol]
   Genes: PAS_chr1-1_0030 or PAS_chr1-1_0203 or PAS_chr1-4_0479

34. Glycine permease
   Glycine_C2H5NO2 [extracellular] ⇌ Glycine_C2H5NO2 [cytosol]
   Genes: PAS_chr1-1_0030 or PAS_chr1-1_0203 or PAS_chr1-4_0479

35. L-Histidine permease
   L-Histidine_C6H9N3O2 [extracellular] ⇌ L-Histidine_C6H9N3O2 [cytosol]
   Genes: PAS_chr1-1_0030 or PAS_chr1-1_0203 or PAS_chr1-4_0479

36. L-Isoleucine permease
   L-Isoleucine_C6H13NO2 [extracellular] ⇌ L-Isoleucine_C6H13NO2 [cytosol]
   Genes: PAS_chr1-1_0030 or PAS_chr1-1_0203 or PAS_chr1-4_0479

37. L-Leucine permease
   L-Leucine_C6H13NO2 [extracellular] ⇌ L-Leucine_C6H13NO2 [cytosol]
   Genes: PAS_chr1-1_0030 or PAS_chr1-1_0203 or PAS_chr1-4_0479

38. L-Ornithine permease
   L-Ornithine_C5H12N2O2 [extracellular] ⇌ L-Ornithine_C5H12N2O2 [cytosol]
   Genes: PAS_chr1-1_0030 or PAS_chr1-1_0203 or PAS_chr1-4_0479

39. L-Phenylalanine permease
   L-Phenylalanine_C9H11NO2 [extracellular] ⇌ L-Phenylalanine_C9H11NO2 [cytosol]
   Genes: PAS_chr1-1_0030 or PAS_chr1-1_0203 or PAS_chr1-4_0479

40. L-Serine permease
   L-Serine_C3H7NO3 [extracellular] ⇌ L-Serine_C3H7NO3 [cytosol]
   Genes: PAS_chr1-1_0030 or PAS_chr1-1_0203 or PAS_chr1-4_0479

41. L-Threonine permease
   L-Threonine_C4H9NO3 [extracellular] ⇌ L-Threonine_C4H9NO3 [cytosol]
   Genes: PAS_chr1-1_0030 or PAS_chr1-1_0203 or PAS_chr1-4_0479

42. Methanol permease
   Methanol_CH4O [extracellular] → Methanol_CH4O [cytosol]

43. L-Tryptophan permease
   L-Tryptophan_C11H12N2O2 [extracellular] ⇌ L-Tryptophan_C11H12N2O2 [cytosol]
   Genes: PAS_chr1-1_0030 or PAS_chr1-1_0203 or PAS_chr1-4_0479

44. L-Tyrosine permease
   L-Tyrosine_C9H11NO3 [extracellular] ⇌ L-Tyrosine_C9H11NO3 [cytosol]
   Genes: PAS_chr1-1_0030 or PAS_chr1-1_0203 or PAS_chr1-4_0479

45. L-Valine permease
   L-Valine_C5H11NO2 [extracellular] ⇌ L-Valine_C5H11NO2 [cytosol]
   Genes: PAS_chr1-1_0030 or PAS_chr1-1_0203 or PAS_chr1-4_0479

46. acp permease
   Acyl-carrier protein_HSR [extracellular] → Acyl-carrier protein_HSR [cytosol]

47. Formate permease
   Formate [extracellular] → Formate_CH2O2 [cytosol]

48. Extracellular transport of Arabitol
   D-Arabitol [cytosol] → D-Arabitol [extracellular]

49. (S)-Lactate permease
   (S)-Lactate_C3H6O3 [extracellular] ⇌ (S)-Lactate_C3H6O3 [cytosol]
   Genes: PAS_chr3_0440

50. (R)-Lactate permease
   (R)-Lactate_C3H6O3 [extracellular] ⇌ (R)-Lactate_C3H6O3 [cytosol]
   Genes: PAS_chr3_0440

51. Pyruvate permease
   Pyruvate_C3H4O3 [extracellular] ⇌ Pyruvate_C3H4O3 [cytosol]
   Genes: PAS_chr3_0440

52. Orthophosphate permease
   Orthophosphate_H3PO4 [extracellular] → Orthophosphate_H3PO4 [cytosol]
   Genes: PAS_chr4_0337 or PAS_chr2-1_0235

Genes: PAS_chr1-1_0221, PAS_chr2-1_0351, PAS_chr3_0018, PAS_chr4_0111, PAS_chr1-1_0030, PAS_chr1-1_0203, PAS_chr1-4_0479, PAS_chr1-1_0287, PAS_chr1-1_0354, PAS_chr3_0022, PAS_chr2-1_0055, PAS_chr3_0024, PAS_chr3_0282, PAS_chr4_0439, PAS_chr1-1_0266, PAS_chr3_0489, PAS_chr3_1099, PAS_chr4_0269, PAS_chr4_0008, PAS_chr2-2_0009, PAS_chr1-1_0418, PAS_chr2-1_0874, PAS_chr2-1_0649, PAS_chr2-1_0659, PAS_chr2-1_0129, PAS_chr1-4_0601, PAS_chr1-1_0341, PAS_chr3_0440, PAS_chr4_0337, PAS_chr2-1_0235